Pathway: Acarbose and validamycin biosynthesis - Enterobacter hormaechei CAV1176
KEGG pathway ehm00525
Organism: Enterobacter hormaechei CAV1176 (Prokaryotes > Bacteria > Enterobacteria > Enterobacter)
Genes are placed on KEGG's reference pathway by orthology. The organism may not use every step.
Class: Metabolism > Biosynthesis of other secondary metabolites

[Reactions]
- D-Glucose 1-phosphate => dTDP-glucose. dTTP + D-Glucose 1-phosphate <=> Diphosphate + dTDP-glucose (R02328, EC 2.7.7.24). Catalysed by glucose-1-phosphate thymidylyltransferase: AB284_11025.
- dTDP-glucose => dTDP-4-oxo-6-deoxy-D-glucose. dTDP-glucose <=> dTDP-4-oxo-6-deoxy-D-glucose + H2O (R06513, EC 4.2.1.46). Catalysed by dTDP-glucose 4,6-dehydratase: AB284_11020.
